Lactobacillus rhamnosus strain 943_LRHA (Tjmoutinho/Lactobacillus): genome-scale metabolic model of Lacticaseibacillus rhamnosus
File 47715.118.xml in the GitHub repository Tjmoutinho/Lactobacillus.

The model has 1118 reactions, 1166 metabolites and 624 genes. Metabolites by compartment: cytosol 1061, extracellular 105.
The model file names no subsystems; reactions are grouped by the subsystem or pathway that their identifiers have in BiGG, VMH, KEGG or MetaCyc, so a group may be only a fragment of its pathway.

Subsystems (reactions, genes):
- Reactions with no subsystem: 297, 226
- Transport: 112, 112
- Exchange and demand reactions: 106, 0
- Purine metabolism: 52, 40
- Pyrimidine metabolism: 45, 38
- Glycolysis / Gluconeogenesis: 23, 34
- Glycine, serine and threonine metabolism: 20, 22
- Pentose phosphate pathway: 18, 25
- Pentose and glucuronate interconversions: 17, 18
- Galactose metabolism: 15, 28
- Histidine metabolism: 15, 17
- Amino sugar and nucleotide sugar metabolism: 15, 17
- Porphyrin and chlorophyll metabolism: 14, 3
- Starch and sucrose metabolism: 12, 17
- Arginine and proline metabolism: 12, 8
- Alanine, aspartate and glutamate metabolism: 12, 13
- Fatty acid biosynthesis: 12, 5
- One carbon pool by folate: 11, 7
- Pantothenate and CoA biosynthesis: 10, 7
- Glycerophospholipid metabolism: 10, 9
- Pyruvate metabolism: 10, 20
- Nicotinate and nicotinamide metabolism: 10, 9
- Terpenoid backbone biosynthesis: 9, 11
- Cysteine and methionine metabolism: 9, 13
- Fructose and mannose metabolism: 9, 17
- Ubiquinone and other terpenoid-quinone biosynthesis: 9, 8
- Lysine biosynthesis: 8, 6
- Propanoate metabolism: 8, 11
- Glyoxylate and dicarboxylate metabolism: 8, 10
- Peptidoglycan biosynthesis: 7, 5
- Thiamine metabolism: 7, 9
- Naphthalene degradation: 7, 3
- Primary bile acid biosynthesis: 6, 2
- Vitamin B6 metabolism: 6, 4
- Phenylalanine, tyrosine and tryptophan biosynthesis: 6, 7
- Fatty acid elongation: 6, 1
- Inositol phosphate metabolism: 6, 6
- Anthocyanin biosynthesis: 6, 1
- Glutathione metabolism: 5, 6
- Streptomycin biosynthesis: 5, 5
- Sphingolipid metabolism: 4, 3
- Methane metabolism: 4, 9
- Atrazine degradation: 4, 2
- Retinol metabolism: 4, 3
- Valine, leucine and isoleucine degradation: 4, 2
- Folate biosynthesis: 4, 2
- Tryptophan metabolism: 4, 3
- Phenylalanine metabolism: 3, 6
- Citrate cycle (TCA cycle): 3, 2
- Glycerolipid metabolism: 3, 5
- Taurine and hypotaurine metabolism: 3, 4
- Geraniol degradation: 3, 1
- Riboflavin metabolism: 3, 2
- Carbon fixation in photosynthetic organisms: 3, 6
- Chloroalkane and chloroalkene degradation: 3, 3
- Drug metabolism - cytochrome P450: 3, 2
- Butanoate metabolism: 3, 3
- D-Glutamine and D-glutamate metabolism: 3, 3
- Limonene and pinene degradation: 2, 1
- glycerol-3-phosphate to cytochrome bo oxidase electron transfer: 2, 1
- beta-Alanine metabolism: 2, 3
- Fatty Acid Degradation: 2, 3
- Steroid biosynthesis: 2, 1
- Arachidonic acid metabolism: 2, 1
- Ether lipid metabolism: 2, 1
- Ascorbate and aldarate metabolism: 2, 3
- Polycyclic aromatic hydrocarbon degradation: 2, 1
- Lysine degradation: 2, 1
- D-Alanine metabolism: 2, 2
- Carotenoid biosynthesis: 2, 2
- Glycosphingolipid biosynthesis - ganglio series: 2, 2
- Benzoate degradation: 2, 2
- long-chain fatty acid activation: 2, 1
- Drug metabolism - other enzymes: 2, 2
- Tyrosine metabolism: 2, 4
- superpathway of chorismate metabolism: 2, 0
- glycine betaine biosynthesis IV (from glycine): 2, 0
- S-adenosyl-L-methionine cycle I: 1, 1
- superpathway of purines degradation in plants: 1, 1
- superpathway of (Kdo)2-lipid A biosynthesis: 1, 1
- (aminomethyl)phosphonate degradation: 1, 1
- Phosphonate and phosphinate metabolism: 1, 1
- 2-deoxy-D-glucose 6-phosphate degradation: 1, 1
- pyruvate fermentation to opines: 1, 1
- fructan biosynthesis: 1, 2
- glycerol degradation I: 1, 2
- citrate lyase activation: 1, 1
- Clavulanic acid biosynthesis: 1, 1
- Aminobenzoate degradation: 1, 1
- Synthesis and degradation of ketone bodies: 1, 1
- Lipoic acid metabolism: 1, 1
- succinoglycan biosynthesis: 1, 1
- Selenocompound metabolism: 1, 2
- Flavone and flavonol biosynthesis: 1, 1
- rubber biosynthesis: 1, 1
- Nitrogen metabolism: 1, 1
- sophoraflavanone G biosynthesis: 1, 1
- glycerol degradation V: 1, 3
- heterolactic fermentation: 1, 2
- ATP biosynthesis: 1, 5
- Lipopolysaccharide biosynthesis: 1, 1
- superpathway of methylglyoxal degradation: 1, 3
- aerobic respiration I (cytochrome c): 1, 1
- dibenzothiophene desulfurization: 1, 3
- lactose degradation II: 1, 1
- Cyanoamino acid metabolism: 1, 1
- ophiobolin F biosynthesis: 1, 3
- Metabolism of xenobiotics by cytochrome P450: 1, 2
- vicianin bioactivation: 1, 3
- L-lysine biosynthesis V: 1, 1
- superpathway of cytosolic glycolysis (plants), pyruvate dehydrogenase and TCA cycle: 1, 1
- Styrene degradation: 1, 1
- C5-Branched dibasic acid metabolism: 1, 1
- sedoheptulose bisphosphate bypass: 1, 2
- pentose phosphate pathway (oxidative branch) I: 1, 1
- 2'-deoxymugineic acid phytosiderophore biosynthesis: 1, 2
- superpathway of pentose and pentitol degradation: 1, 1
- L-isoleucine degradation I: 1, 0
- L-leucine degradation I: 1, 0
- enterobacterial common antigen biosynthesis: 1, 0
- poly(ribitol phosphate) wall teichoic acid biosynthesis I (B. subtilis): 1, 0

Biomass reaction GramPositiveBiomass auto biomass: 41.2914 ATP + 0.00793966 NAD + 0.00793966 NADP + 0.00793966 CoA + 0.00793966 FAD + 0.00793966 Pyridoxal phosphate + 0.00793966 S-Adenosyl-L-methionine + 0.261005 L-Glutamate + 0.00793966 Heme + 0.00793966 Mn2+ + 0.409331 Glycine + 0.00793966 Zn2+ + 0.267561 L-Alanine + 0.0424026 GTP + 0.323695 L-Lysine + 0.148326 L-Aspartate + 0.00793966 GSH + 0.00793966 Sulfate + 0.193398 L-Arginine + 0.0261242 CTP + 0.261005 L-Glutamine + 0.216753 L-Serine + 0.00793966 TPP + 0.00793966 Cu2+ + 0.113498 L-Methionine + 0.0282247 UTP + 0.00793966 Ca2+ + 0.0544956 L-Tryptophan + 0.176189 L-Phenylalanine + 41.257 H+ + 0.11104 L-Tyrosine + 0.056954 L-Cysteine + 0.00793966 Tetrahydrofolate + 0.00793966 Cl- + 0.34746 L-Leucine + 0.0143401 dATP + 0.00793966 Putrescine + 0.0819482 L-Histidine + 0.161028 L-Proline + 0.148326 L-Asparagine + 0.00793966 Co2+ + 0.307716 L-Valine + 0.186842 L-Threonine + 0.00793966 Calomide + 0.00793966 10-Formyltetrahydrofolate + 0.00793966 K+ + 0.00793966 Riboflavin + 0.0125342 dGTP + 0.00793966 Mg + 0.00793966 Spermidine + 0.270429 L-Isoleucine + 0.00793966 5-Methyltetrahydrofolate + 0.0125342 dCTP + 0.0143401 TTP + 0.00793966 Siroheme + 0.00180606 Bactoprenyl diphosphate + 0.00793966 Fe2+ + 0.00793966 fe3 + 0.00180606 tcam + 0.00793966 ACP + 0.00793966 2-Demethylmenaquinone 8 + 0.00793966 Menaquinone 8 + 0.00858713 phosphatidylethanolamine dioctadecanoyl + 0.00858713 Phosphatidylglycerol dioctadecanoyl + 0.00793966 Ubiquinone-8 + 0.00180606 Peptidoglycan polymer (n subunits) + 0.00180606 glycerol teichoic acid (n=45), linked, unsubstituted + 0.00180606 glycerol teichoic acid (n=45), linked, D-ala substituted + 0.00180606 glycerol teichoic acid (n=45), linked, glucose substituted + 0.00858713 Diisoheptadecanoylphosphatidylethanolamine + 0.00858713 Dianteisoheptadecanoylphosphatidylethanolamine + 0.00858713 Diisoheptadecanoylphosphatidylglycerol + 0.00858713 Dianteisoheptadecanoylphosphatidylglycerol + 0.00180606 Stearoyllipoteichoic acid (n=24), linked, unsubstituted + 0.00180606 Isoheptadecanoyllipoteichoic acid (n=24), linked, unsubstituted + 0.00180606 Anteisoheptadecanoyllipoteichoic acid (n=24), linked, unsubstituted + 0.00180606 Stearoyllipoteichoic acid (n=24), linked, glucose substituted + 0.00180606 Isoheptadecanoyllipoteichoic acid (n=24), linked, glucose substituted + 0.00180606 Anteisoheptadecanoyllipoteichoic acid (n=24), linked, glucose substituted + 0.00180606 Stearoyllipoteichoic acid (n=24), linked, N-acetyl-D-glucosamine + 0.00180606 Isoheptadecanoyllipoteichoic acid (n=24), linked, N-acetyl-D-glucosamine + 0.00180606 Anteisoheptadecanoyllipoteichoic acid (n=24), linked, N-acetyl-D-glucosamine + 0.00180606 Stearoyllipoteichoic acid (n=24), linked, D-alanine substituted + 0.00180606 Isoheptadecanoyllipoteichoic acid (n=24), linked, D-alanine substituted + 0.00180606 Anteisoheptadecanoyllipoteichoic acid (n=24), linked, D-alanine substituted + 0.00858713 Stearoylcardiolipin (B. subtilis) + 0.00858713 Isoheptadecanoylcardiolipin (B. subtilis) + 0.00858713 Anteisoheptadecanoylcardiolipin (B. subtilis) + Protein biosynthesis + DNA replication + RNA transcription => 45.354 H2O + 41.257 ADP + 41.2491 Phosphate + 0.184895 PPi + 0.00793966 Dimethylbenzimidazole + 0.00793966 Cobinamide + Biomass + 0.00793966 apo-ACP + 0.00722423 Peptidoglycan polymer (n-1 subunits)